beta-Alanine metabolism - Stutzerimonas stutzeri DSM 4166
KEGG pathway psr00410
Organism: Stutzerimonas stutzeri DSM 4166 (Prokaryotes > Bacteria > other Gammaproteobacteria > Stutzerimonas)
The steps and any description are KEGG's general ones. This genome's genes are matched to them by orthology.
Class: Metabolism > Metabolism of other amino acids

Reactions:
* Propanoyl-CoA <=> Propenoyl-CoA. Electron-transferring flavoprotein + Propanoyl-CoA <=> Reduced electron-transferring flavoprotein + Propenoyl-CoA (R04432, EC 1.3.8.1). Catalysed by butyryl-CoA dehydrogenase: PSTAA_1941.
* Propenoyl-CoA <=> 3-Hydroxypropionyl-CoA. 3-Hydroxypropionyl-CoA <=> Propenoyl-CoA + H2O (R03045, EC 4.2.1.17). Catalysed by enoyl-CoA hydratase: fadB1x (PSTAA_1948); 3-hydroxyacyl-CoA dehydrogenase / enoyl-CoA hydratase / 3-hydroxybutyryl-CoA epimerase / enoyl-CoA isomerase: fadB (PSTAA_1740).
* 3-Oxopropanoate => Acetyl-CoA. 3-Oxopropanoate + CoA + NAD+ <=> Acetyl-CoA + CO2 + NADH + H+ (R00705, EC 1.2.1.18, 1.2.1.27). Catalysed by malonate-semialdehyde dehydrogenase (acetylating) / methylmalonate-semialdehyde dehydrogenase: mmsA-2 (PSTAA_1949), mmsA-1 (PSTAA_0548).
* 3-Oxopropanoate => Acetyl-CoA. 3-Oxopropanoate + CoA + NADP+ <=> Acetyl-CoA + CO2 + NADPH + H+ (R00706, EC 1.2.1.18). Catalysed by malonate-semialdehyde dehydrogenase (acetylating) / methylmalonate-semialdehyde dehydrogenase: mmsA-2, mmsA-1.
* 3-Oxopropanoate <=> beta-Alanine. L-Alanine + 3-Oxopropanoate <=> Pyruvate + beta-Alanine (R00907, EC 2.6.1.18). Catalysed by beta-alanine--pyruvate transaminase: PSTAA_0047.
* beta-Alanine => Pantothenate. ATP + (R)-Pantoate + beta-Alanine <=> AMP + Diphosphate + Pantothenate (R02473, EC 6.3.2.1). Catalysed by pantoate--beta-alanine ligase: panC (PSTAA_3460).
* L-Aspartate => beta-Alanine. L-Aspartate <=> beta-Alanine + CO2 (R00489, EC 4.1.1.11). Catalysed by aspartate 1-decarboxylase: PSTAA_3461.
* 3-Aminopropanal => beta-Alanine. 3-Aminopropanal + NAD+ + H2O <=> beta-Alanine + NADH + H+ (R00904, EC 1.2.1.3). Catalysed by aldehyde dehydrogenase (NAD+): PSTAA_3772.
* 4-Aminobutyraldehyde => 4-Aminobutanoate. 4-Aminobutyraldehyde + NAD+ + H2O <=> 4-Aminobutanoate + NADH + H+ (R02549, EC 1.2.1.3). Catalysed by aldehyde dehydrogenase (NAD+): PSTAA_3772.
